Cysteine and methionine metabolism in Enterobacter cloacae
Subsystem of 550.0 (lanl/friendlyNets), a genome-scale metabolic model of Enterobacter cloacae. It holds 32 reactions and 29 genes.
The model file names no subsystems; reactions are grouped by the subsystem or pathway that their identifiers have in BiGG, VMH, KEGG or MetaCyc, so a group may be only a fragment of its pathway.

1. acetyl-CoA:L-serine O-acetyltransferase, EC 2.3.1.30
   Acetyl-CoA + L-Serine → CoA + O-Acetyl-L-serine  (cytosol)
   Genes: UYT29571.1

2. O3-acetyl-L-serine:hydrogen-sulfide 2-amino-2-carboxyethyltransferase, EC 2.5.1.47, 2.5.1.65
   H2S + O-Acetyl-L-serine → Acetate + L-Cysteine  (cytosol)
   Genes: UYT26698.1 or UYT26703.1

3. O-Acetyl-L-homoserine succinate-lyase (adding cysteine), EC 2.5.1.48
   O-Acetyl-L-homoserine + L-Cysteine ⇌ Acetate + H+ + Cystathionine  (cytosol)
   Genes: UYT29818.1

4. O3-Acetyl-L-serine acetate-lyase (adding hydrogen sulfide), EC 2.5.1.47, 2.5.1.48
   H2S2O3 + O-Acetyl-L-serine ⇌ S-sulfocysteine + Acetate + H+  (cytosol)
   Genes: UYT26698.1

5. RXN-721
   L-Cysteine + O-Acetyl-L-homoserine ⇌ Acetate + H+ + (2R)-2-azaniumyl-4-{[(2R)-2-azaniumyl-2-carboxylatoethyl]sulfanyl}butanoate  (cytosol)
   Genes: UYT29818.1

6. O-Succinyl-L-homoserine succinate-lyase (adding cysteine), EC 2.5.1.48, 4.2.99.9
   L-Cysteine + O-Succinyl-L-homoserine ⇌ Succinate + H+ + (2R)-2-azaniumyl-4-{[(2R)-2-azaniumyl-2-carboxylatoethyl]sulfanyl}butanoate  (cytosol)
   Genes: UYT29818.1

7. L-Cysteine hydrogen-sulfide-lyase (deaminating; pyruvate-forming), EC 4.1.99.1, 4.4.1.1, 4.4.1.28
   H2O + L-Cysteine → NH3 + Pyruvate + H+ + H2S  (cytosol)
   Genes: UYT30928.1

8. D-cysteine sulfide-lyase (deaminating; pyruvate-forming), EC 4.4.1.15
   D-Cysteine + H2O ⇌ NH3 + Pyruvate + H+ + H2S  (cytosol)
   Genes: UYT27049.1

9. O4-succinyl-L-homoserine:hydrogen sulfide S-(3-amino-3-carboxypropyl)transferase, EC 2.5.1.-, 2.5.1.48
   O-Succinyl-L-homoserine + H2S → Succinate + Homocysteine  (cytosol)
   Genes: UYT29818.1

10. S-Adenosyl-L-methionine:L-homocysteine S-methyltransferase, EC 2.1.1.10
   S-Adenosyl-L-methionine + Homocysteine → L-Methionine + S-Adenosyl-homocysteine + H+  (cytosol)
   Genes: UYT28890.1

11. S-Adenosyl-L-homocysteine homocysteinylribohydrolase, EC 3.2.2.9
   H2O + S-Adenosyl-homocysteine ⇌ Adenine + S-Ribosylhomocysteine  (cytosol)
   Genes: UYT28998.1

12. Methylthioadenosine methylthioribohydrolase, EC 3.2.2.16, 3.2.2.9
   5-Methylthioadenosine + H2O ⇌ Adenine + 5-Methylthio-D-ribose  (cytosol)
   Genes: UYT28998.1 and UYT28998.1

13. ATP:S5-methyl-5-thio-D-ribose 1-phosphotransferase, EC 2.7.1.100
   ATP + 5-Methylthio-D-ribose → ADP + H+ + methylthioribose-1-phosphate  (cytosol)
   Genes: UYT28513.1

14. 5-Methylthio-5-deoxy-D-ribose-1-phosphate ketol-isomerase, EC 5.3.1.23
   methylthioribose-1-phosphate ⇌ methylthioribulose-1-phosphate  (cytosol)
   Genes: UYT28512.1

15. S-Methyl-5-thio-D-ribulose-1-phosphate hydro-lyase, EC 4.2.1.109
   methylthioribulose-1-phosphate → 2,3-diketo5-methylthio-1-phosphopentane + H2O  (cytosol)
   Genes: UYT28508.1

16. 5-(methylthio)-2,3-dioxopentyl-phosphate phosphohydrolase (isomerizing), EC 3.1.3.77
   H2O + 2,3-diketo5-methylthio-1-phosphopentane → Phosphate + 1,2-dihydroxy-3-keto-5-methylthiopentene  (cytosol)
   Genes: UYT28509.1

17. 1,2-dihydroxy-5-(methylthio)pent-1-en-3-one:oxygen oxidoreductase (formate-forming), EC 1.13.11.54
   1,2-dihydroxy-3-keto-5-methylthiopentene + O2 → Formate + 2 H+ + 4-methylthio 2-oxobutyrate  (cytosol)
   Genes: UYT28510.1

18. 2-keto-4-methylthiobutyrate transamination, EC 2.6.1.5, 2.6.1.57
   4-methylthio 2-oxobutyrate + L-Glutamate ⇌ 2-Oxoglutarate + L-Methionine  (cytosol)
   Genes: UYT28507.1

19. L-Cysteine:2-oxoglutarate aminotransferase, EC 2.6.1.1, 2.6.1.3
   2-Oxoglutarate + L-Cysteine ⇌ Mercaptopyruvate + L-Glutamate  (cytosol)
   Genes: UYT28797.1 or UYT29205.1 or UYT28200.1 or UYT27414.1 or UYT27569.1 or UYT28787.1

20. 5-Methyltetrahydropteroyltri-L-glutamate:L-homocysteine S-methyltransferase, EC 2.1.1.14
   Homocysteine + 5-Methyltetrahydropteroyltri-L-glutamate ⇌ L-Methionine + Tetrahydropteroyltri-L-glutamate  (cytosol)
   Genes: UYT27619.1 or UYT29886.1

21. ATP:L-methionine S-adenosyltransferase, EC 2.5.1.6
   H2O + ATP + L-Methionine → Phosphate + PPi + S-Adenosyl-L-methionine + H+  (cytosol)
   Genes: UYT30493.1

22. S-adenosyl-L-methionine carboxy-lyase [(5-deoxy-5-adenosyl)(3-aminopropyl)methylsulfonium-forming], EC 4.1.1.50
   S-Adenosyl-L-methionine + H+ → CO2 + S-Adenosylmethioninamine  (cytosol)
   Genes: UYT29027.1

23. S-Adenosylmethioninamine:putrescine 3-aminopropyltransferase, EC 2.5.1.16
   S-Adenosylmethioninamine + Putrescine → H+ + 5-Methylthioadenosine + Spermidine  (cytosol)
   Genes: UYT29026.1

24. L-methionine:oxidized-thioredoxin S-oxidoreductase, EC 1.8.4.13, 1.8.4.14
   H2O + L-Methionine + trdox ⇌ L-Methionine S-oxide + trdrd  (cytosol)
   Genes: UYT27141.1 or UYT29292.1

25. 5-Methyltetrahydrofolate:L-homocysteine S-methyltransferase, EC 2.1.1.13
   Homocysteine + 5-Methyltetrahydrofolate ⇌ L-Methionine + Tetrahydrofolate  (cytosol)
   Genes: UYT29482.1

26. 2,3-diketo-5-methylthiopentyl-1-phosphate keto---enol-isomerase, EC 3.1.3.77, 5.3.2.5
   2,3-diketo5-methylthio-1-phosphopentane ⇌ 2-Hydroxy-3-keto-5-methylthiopentenyl-1-phosphate  (cytosol)
   Genes: UYT28509.1

27. 2-hydroxy-5-(methylthio)-3-oxopent-1-enyl phosphate phosphohydrolase, EC 3.1.3.77, 3.1.3.87
   2-Hydroxy-3-keto-5-methylthiopentenyl-1-phosphate + H2O → Phosphate + 1,2-dihydroxy-3-keto-5-methylthiopentene  (cytosol)
   Genes: UYT28509.1

28. S-Adenosyl-L-homocysteine hydrolase, EC 3.3.1.1
   H2O + S-Adenosyl-homocysteine → Homocysteine + Adenosine  (cytosol)

29. L-cysteine:NAD+ oxidoreductase, EC 1.8.1.6
   NAD + 2 L-Cysteine → NADH + H+ + L-Cystine  (cytosol)

30. Coenzyme A:oxidized-glutathione oxidoreductase, EC 1.8.4.3
   Sulfate + L-Cystine → L-Cysteine + S-sulfocysteine  (cytosol)

31. Succinyl-CoA:L-homoserine O-succinyltransferase, EC 2.3.1.46
   Succinyl-CoA + L-Homoserine → CoA + O-Succinyl-L-homoserine  (cytosol)
   Genes: UYT29487.1

32. O-Succinyl-L-homoserine succinate-lyase (deaminating; 2-oxobutanoate-forming), EC 2.5.1.48, 4.3.1.-
   H2O + O-Succinyl-L-homoserine → NH3 + Succinate + H+ + 2-Oxobutyrate  (cytosol)
   Genes: UYT29818.1

Genes: UYT29571.1, UYT28998.1, UYT28890.1, UYT26698.1, UYT26703.1, UYT28508.1, UYT28512.1, UYT29818.1, UYT27619.1, UYT29886.1, UYT30928.1, UYT27049.1, UYT30493.1, UYT28797.1, UYT29205.1, UYT28200.1, UYT27414.1, UYT27569.1, UYT28787.1, UYT28513.1, UYT27141.1, UYT29292.1, UYT28507.1, UYT28510.1, UYT28509.1, UYT29482.1, UYT29026.1, UYT29487.1, UYT29027.1